beta-Alanine Metabolism (SMP0429270)

Organism: Burkholderia cepacia GG4
Category: Metabolite Pathway / Metabolic
Propagated by homology from SMP0000915

Summary:
Beta-Alanine metabolism starts as a product of aspartate metabolism. Aspartate is decarboxylated by aspartate 1-decarboxylase, releasing carbon dioxide and beta-alanine. Beta-Alanine is then metabolized through a pantothenate synthease resulting in pantothenic acid. Pantothenic acid then undergoes phosphorylation through an ATP-driven pantothenate kinase, resulting in D-4-phosphopantothenate. Pantothenate, vitamin B5, is a precursor for synthesis of 4'-phosphopantetheine moiety of coenzyme A and acyl carrier protein. Plants and microorganisms can synthesize pantothenate de novo, but animals must obtain it from diet. Enzymes of beta-alanine metabolism are targets for anti-microbial drugs.